One subsystem of KBase model GCF_000015745.1, a genome-scale metabolic model of Geobacillus thermodenitrificans NG80-2: 14 reactions and 15 genes.
The model file names no subsystems; reactions are grouped by the subsystem or pathway that their identifiers have in BiGG, VMH, KEGG or MetaCyc, so a group may be only a fragment of its pathway.

- ATP + D-Ribulose <-> ADP + H+ + D-Ribulose5-phosphate in the cytosol. ATP:D-ribulose 5-phosphotransferase (EC 2.7.1.16, 2.7.1.47), encoded by GTNG_RS09380.
- Xylose <-> D-Lyxulose in the cytosol. D-xylose aldose-ketose-isomerase (EC 5.3.1.5), encoded by GTNG_RS09200.
- ATP + D-Lyxulose <-> ADP + H+ + D-Xylulose5-phosphate in the cytosol. ATP:D-xylulose 5-phosphotransferase (EC 2.7.1.17), encoded by GTNG_RS09195.
- L-ribulose-5-phosphate <-> D-Xylulose5-phosphate in the cytosol. L-ribulose-5-phosphate 4-epimerase (EC 5.1.3.4), encoded by GTNG_RS09385.
- UTP + Glucose-1-phosphate <-> PPi + UDP-glucose in the cytosol. UTP:alpha-D-glucose-1-phosphate uridylyltransferase (EC 2.7.7.9), encoded by GTNG_RS16430 and GTNG_RS16720.
- D-Galacturonate <-> D-Tagaturonate in the cytosol. D-Galacturonate aldose-ketose-isomerase (EC 5.3.1.12), encoded by GTNG_RS09240.
- H2O + NADP + 2,5-Dioxopentanoate -> NADPH + 2-Oxoglutarate + 2 H+ in the cytosol. 2,5-dioxopentanoate:NADP+ 5-oxidoreductase (EC 1.2.1.26, 1.2.1.3), encoded by GTNG_RS06745 and GTNG_RS09730.
- D-Altronate -> H2O + 2-keto-3-deoxygluconate in the cytosol. D-altronate hydro-lyase (2-dehydro-3-deoxy-D-gluconate-forming) (EC 4.2.1.7), encoded by GTNG_RS09695.
- NAD + D-Mannonate <-> NADH + H+ + D-Fructuronate in the cytosol. D-Mannonate:NAD+ 5-oxidoreductase (EC 1.1.1.57), encoded by GTNG_RS09230.
- Glucuronate <-> D-Fructuronate in the cytosol. D-glucuronate aldose-ketose-isomerase (EC 5.3.1.12), encoded by GTNG_RS09240.
- NADP + L-Lyxitol <-> NADPH + H+ + L-Arabinose in the cytosol. L-Arabitol:NADP+ 1-oxidoreductase (EC 1.1.1.21), encoded by GTNG_RS02915 and GTNG_RS04345.
- L-Arabinose <-> L-Ribulose in the cytosol. L-Arabinose aldose-ketose-isomerase (EC 5.3.1.4), encoded by GTNG_RS09375.
- ATP + L-Ribulose <-> ADP + H+ + L-ribulose-5-phosphate in the cytosol. ATP:L-ribulose 5-phosphotransferase (EC 2.7.1.16), encoded by GTNG_RS09380.
- D-Mannonate -> H2O + 2-keto-3-deoxygluconate in the cytosol. D-mannonate hydro-lyase (EC 4.2.1.8), encoded by GTNG_RS09235.

Genes: GTNG_RS09195, GTNG_RS09385, GTNG_RS09380, GTNG_RS09375, GTNG_RS09200, GTNG_RS16430, GTNG_RS16720, GTNG_RS09240, GTNG_RS06745, GTNG_RS09730, GTNG_RS09695, GTNG_RS09230, GTNG_RS02915, GTNG_RS04345, GTNG_RS09235

Subsystem: Pentose and glucuronate interconversions